One subsystem of Lactobacillus gasseri strain PSS7772D (Tjmoutinho/Lactobacillus), a genome-scale metabolic model of Lactobacillus gasseri: 3 reactions and 1 gene.
The model file names no subsystems; reactions are grouped by the subsystem or pathway that their identifiers have in BiGG, VMH, KEGG or MetaCyc, so a group may be only a fragment of its pathway.

1. acetyl-CoA:propanoyl-CoA 2-C-acetyltransferase, EC 2.3.1.16, 2.3.1.9
   Acetyl-CoA + Propionyl-CoA <-> CoA + 2-Methylacetoacetyl-CoA  (cytosol)
   Genes: 1596__SBML_DOT$SBML_DOT__peg_._458

2. L-leucine:NAD+ oxidoreductase(deaminating), EC 1.4.1.9
   H2O + NAD + L-Leucine -> NADH + NH3 + H+ + 4MOP  (cytosol)

3. L-Leucine:2-oxoglutarate aminotransferase, EC 2.6.1.42, 2.6.1.6, 2.6.1.67
   2-Oxoglutarate + L-Leucine -> L-Glutamate + 4MOP  (cytosol)

Subsystem: Valine, leucine and isoleucine degradation